A KEGG organism pathway
Organism: Streptomyces sp. CdTB01 (Prokaryotes > Bacteria > Actinomycetota > Streptomyces)
Projected from a reference pathway through KEGG orthologs, so not all of it need apply to this organism.

Genes
* AS200_09155: carnitine dehydratase [K01796; EC 5.1.99.4]
* AS200_10410: long-chain fatty acid--CoA ligase [K01897; EC 6.2.1.3]
* AS200_21050: long-chain fatty acid--CoA ligase [K01897; EC 6.2.1.3]
* AS200_21055: long-chain fatty acid--CoA ligase [K01897; EC 6.2.1.3]
* AS200_28760: long-chain fatty acid--CoA ligase [K01897; EC 6.2.1.3]
* AS200_29690: AMP-dependent synthetase [K01897; EC 6.2.1.3]
* AS200_32235: long-chain fatty acid--CoA ligase [K01897; EC 6.2.1.3]
* AS200_34945: acyl-CoA synthetase [K01897; EC 6.2.1.3]
* AS200_40300: acyl-CoA synthetase [K01897; EC 6.2.1.3]
* AS200_41145: long-chain fatty acid--CoA ligase [K01897; EC 6.2.1.3]
* AS200_41880: long-chain fatty acid--CoA ligase [K01897; EC 6.2.1.3]
* AS200_17915: NADH pyrophosphatase [K03426; EC 3.6.1.22]
* AS200_02380: alkyldihydroxyacetonephosphate synthase [K00803; EC 2.5.1.26]
* AS200_09095: amino acid oxidase [K00273; EC 1.4.3.3]
* AS200_29990: amino acid oxidase [K00273; EC 1.4.3.3]
* AS200_08195: isocitrate dehydrogenase [K00031; EC 1.1.1.42]
* AS200_28475: hydroxymethylglutaryl-CoA lyase [K01640; EC 4.1.3.4]
* AS200_04605: catalase [K03781; EC 1.11.1.6]
* AS200_11390: catalase [K03781; EC 1.11.1.6]

The pathway described above: Peroxisome - Streptomyces sp. CdTB01
KEGG pathway scx04146
Class: Cellular Processes > Transport and catabolism

Peroxisomes are essential organelles that play a key role in redox signalling and lipid homeostasis. They contribute to many crucial metabolic processes such as fatty acid oxidation, biosynthesis of ether lipids and free radical detoxification. The biogenesis of peroxisomes starts with the early peroxins PEX3, PEX16 and PEX19 and proceeds via several steps. The import of membrane proteins into peroxisomes needs PEX19 for recognition, targeting and insertion via docking at PEX3. Matrix proteins in the cytosol are recognized by peroxisomal targeting signals (PTS) and transported to the docking complex at the peroxisomal membrane. Peroxisomes' deficiencies lead to severe and often fatal inherited peroxisomal disorders (PD). PDs are usually classified in two groups. The first group is disorders of peroxisome biogenesis which include Zellweger syndrome, and the second group is single peroxisomal enzyme deficiencies.
